One subsystem of filtered-Reactions.tbl (DriesClose/Validation-PaRMMoSaHN), a genome-scale metabolic model of an organism or community that the file does not name: 15 reactions and 1 gene.

1. NAD+ phosphohydrolase, EC 3.6.1.23, 3.6.1.9, 3.6.1.19
   H2O + NAD => 2 H+ + AMP + Nicotinamide ribonucleotide  (cytosol)
   Genes: KDHFCO_01010
   KEGG R00103; MetaNetX MNXR101861

2. FAD nucleotidohydrolase, EC 3.6.1.23, 3.6.1.9, 3.6.1.19
   H2O + FAD => 2 H+ + AMP + FMN  (cytosol)
   Genes: KDHFCO_01010
   KEGG R00160; MetaNetX MNXR99209

3. UDP-glucose glucophosphohydrolase, EC 3.6.1.23, 3.6.1.9, 3.6.1.19
   H2O + UDP-glucose => 2 H+ + UMP + Glucose-1-phosphate  (cytosol)
   Genes: KDHFCO_01010
   MetaNetX MNXR105070

4. GTP diphosphohydrolase (diphosphate-forming), EC 3.6.1.23, 3.6.1.9, 3.6.1.19
   H2O + GTP => PPi + 2 H+ + GMP  (cytosol)
   Genes: KDHFCO_01010
   KEGG R00426; MetaNetX MNXR102052

5. 3'-phosphoadenylyl-sulfate sulfohydrolase, EC 3.6.1.23, 3.6.1.9, 3.6.1.19
   H2O + 3-phosphoadenylylsulfate => 2 H+ + Adenosine 3-5-bisphosphate + Sulfate  (cytosol)
   Genes: KDHFCO_01010
   KEGG R00507; MetaNetX MNXR102378

6. Uridine triphosphate pyrophosphohydrolase, EC 3.6.1.23, 3.6.1.9, 3.6.1.19
   H2O + UTP => PPi + 2 H+ + UMP  (cytosol)
   Genes: KDHFCO_01010
   KEGG R00662; MetaNetX MNXR102055

7. Inosine 5'-triphosphate pyrophosphohydrolase, EC 3.6.1.23, 3.6.1.9, 3.6.1.19
   H2O + ITP => PPi + 2 H+ + IMP  (cytosol)
   Genes: KDHFCO_01010
   KEGG R00720; MetaNetX MNXR102056

8. 2'-Deoxyguanosine 5'-triphosphate diphosphohydrolase, EC 3.6.1.23, 3.6.1.9, 3.6.1.19
   H2O + dGTP => PPi + 2 H+ + dGMP  (cytosol)
   Genes: KDHFCO_01010
   KEGG R01855; MetaNetX MNXR102049

9. dUTP nucleotidohydrolase, EC 3.6.1.23, 3.6.1.9, 3.6.1.19
   H2O + dUTP => PPi + 2 H+ + dUMP  (cytosol)
   Genes: KDHFCO_01010
   KEGG R02100; MetaNetX MNXR97822

10. XTP pyrophosphohydrolase, EC 3.6.1.23, 3.6.1.9, 3.6.1.19
   H2O + XTP => PPi + 2 H+ + XMP  (cytosol)
   Genes: KDHFCO_01010
   KEGG R02720; MetaNetX MNXR102051

11. Deamino-NAD+ nucleotidohydrolase, EC 3.6.1.23, 3.6.1.9, 3.6.1.19
   H2O + Deamido-NAD => 2 H+ + AMP + Nicotinate ribonucleotide  (cytosol)
   Genes: KDHFCO_01010
   KEGG R03004; MetaNetX MNXR97624

12. Dephospho-CoA nucleotidohydrolase, EC 3.6.1.23, 3.6.1.9, 3.6.1.19
   H2O + Dephospho-CoA => 2 H+ + AMP + Phosphopantetheine  (cytosol)
   Genes: KDHFCO_01010
   KEGG R03036; MetaNetX MNXR97763

13. 2'-Deoxyinosine-5'-triphosphate pyrophosphohydrolase, EC 3.6.1.23, 3.6.1.9, 3.6.1.19
   H2O + dITP => PPi + 2 H+ + dIMP  (cytosol)
   Genes: KDHFCO_01010
   KEGG R03531; MetaNetX MNXR102050

14. Dinucleotide nucleotidohydrolase, EC 3.6.1.23, 3.6.1.9, 3.6.1.19
   H2O + Dinucleotide => 2 Mononucleotide  (cytosol)
   Genes: KDHFCO_01010
   KEGG R00056; MetaNetX MNXR106363

15. inosine triphosphate pyrophosphatase, EC 3.6.1.23, 3.6.1.9, 3.6.1.19
   H2O + 6-Thioinosine-5'-triphosphate => PPi + H+ + 6-Thioinosine 5'-monophosphate  (cytosol)
   Genes: KDHFCO_01010
   KEGG R08243; MetaNetX MNXR111800

Subsystem: pyrimidine deoxyribonucleotides dephosphorylation